A KEGG organism pathway
Organism: Streptomyces sp. 769 (Prokaryotes > Bacteria > Actinomycetota > Streptomyces)
The steps and any description are KEGG's general ones. This genome's genes are matched to them by orthology.

[Interactions and regulation (reference wiring, genes placed by orthology)]
GZL_03367 [MMAB] activates Cob(II)alamin by binding.
Cobamide coenzyme activates GZL_02056 [MUT]/GZL_02057 [MUT].
Cobamide coenzyme binds GZL_03348 [MMAA]/GZL_02058 [MMAA].
GZL_03348 [MMAA]/GZL_02058 [MMAA] binds GZL_02056 [MUT]/GZL_02057 [MUT].

[Genes]
GZL_03367: cobalamin adenosyltransferase [K00798; EC 2.5.1.17]
GZL_03348: transport system kinase [K07588; EC 3.6.5.-]
GZL_02058: arginine/ornithine transport system ATPase [K07588; EC 3.6.5.-]
GZL_02056: methylmalonyl-CoA mutase C beta subunit [K01847; EC 5.4.99.2]
GZL_02057: methylmalonyl-CoA mutase [K01847; EC 5.4.99.2]
GZL_07010: methionine synthase [K00548; EC 2.1.1.13]

The pathway described above: Cobalamin transport and metabolism - Streptomyces sp. 769
KEGG pathway stre04980
Class: Organismal Systems > Digestive system
